# Pantothenate and CoA biosynthesis - Sphingomonas sp. M1-B02
KEGG pathway spmb00770
Organism: Sphingomonas sp. M1-B02 (Prokaryotes > Bacteria > Alphaproteobacteria > Sphingomonas)
Projected from a reference pathway through KEGG orthologs, so not all of it need apply to this organism.
Only part of this genome's gene assignments is listed here.
Class: Metabolism > Metabolism of cofactors and vitamins

## Pantothenate biosynthesis, 2-oxoisovalerate/spermine => pantothenate (module M00913, partly present)
(1) 3-Methyl-2-oxobutanoic acid => 2-Dehydropantoate. 5,10-Methylenetetrahydrofolate + 3-Methyl-2-oxobutanoic acid + H2O <=> Tetrahydrofolate + 2-Dehydropantoate (R01226, EC 2.1.2.11). Catalysed by 3-methyl-2-oxobutanoate hydroxymethyltransferase: panB (OKW87_16745).
(2) 2-Dehydropantoate <=> (R)-Pantoate. Reaction R02472.
(3) New starting compound: Spermine => 3-Aminopropanal. Reaction R09076.
(4) 3-Aminopropanal => beta-Alanine. 3-Aminopropanal + NAD+ + H2O <=> beta-Alanine + NADH + H+ (R00904, EC 1.2.1.3). Catalysed by aldehyde dehydrogenase (NAD+): OKW87_16620.
(5) (R)-Pantoate + beta-Alanine => Pantothenate. ATP + (R)-Pantoate + beta-Alanine <=> AMP + Diphosphate + Pantothenate (R02473, EC 6.3.2.1). Catalysed by pantoate--beta-alanine ligase: panC (OKW87_09955).

## Further reactions
  Pantetheine 4'-phosphate <=> Dephospho-CoA. ATP + Pantetheine 4'-phosphate <=> Diphosphate + Dephospho-CoA (R03035, EC 2.7.7.3). Catalysed by pantetheine-phosphate adenylyltransferase: coaD (OKW87_07205).
  Dephospho-CoA => CoA. ATP + Dephospho-CoA <=> ADP + CoA (R00130, EC 2.7.1.24). Catalysed by dephospho-CoA kinase: coaE (OKW87_12005).
  Pantetheine 4'-phosphate <=> Dephospho-CoA. Dephospho-CoA + H2O <=> Pantetheine 4'-phosphate + AMP (R03036, EC 3.6.1.9). Catalysed by nucleoside triphosphate diphosphatase: mazG (OKW87_03605).
  CoA + Apo-[acyl-carrier protein] => Acyl-carrier protein + Adenosine 3',5'-bisphosphate. CoA + Apo-[acyl-carrier protein] <=> Adenosine 3',5'-bisphosphate + Acyl-carrier protein (R01625, EC 2.7.8.7). Catalysed by holo-[acyl-carrier protein] synthase: acpS (OKW87_10265).
  Pyruvate => (S)-2-Acetolactate. (S)-2-Acetolactate + CO2 <=> 2 Pyruvate (R00226, EC 2.2.1.6). Catalysed by acetolactate synthase I/III small subunit: ilvN (OKW87_00775).
  (S)-2-Acetolactate => (R)-2,3-Dihydroxy-3-methylbutanoate. (R)-2,3-Dihydroxy-3-methylbutanoate + NADP+ <=> (S)-2-Acetolactate + NADPH + H+ (R04439, EC 1.1.1.86). Catalysed by ketol-acid reductoisomerase: ilvC (OKW87_00770).
  (R)-2,3-Dihydroxy-3-methylbutanoate => 3-Methyl-2-oxobutanoic acid. (R)-2,3-Dihydroxy-3-methylbutanoate <=> 3-Methyl-2-oxobutanoic acid + H2O (R04441, EC 4.2.1.9). Catalysed by dihydroxy-acid dehydratase: ilvD (OKW87_05060).

## Modules complete in this genome
  Valine/isoleucine biosynthesis, pyruvate => valine / 2-oxobutanoate => isoleucine (M00019)
  Coenzyme A biosynthesis, pantothenate => CoA (M00120)
